One subsystem of model_thermofilum_v4 (SophiaSantos/DesignOptimizationMicrobialCommunities), a genome-scale metabolic model of an organism or community that the file does not name: 3 reactions and 1 gene.

1. Acetyl-CoA + Orthophosphate <=> CoA + Acetyl phosphate, EC 2.3.1.8
   Orthophosphate + Acetyl-CoA <-> CoA + Acetyl phosphate  (cytoplasmic)
   KEGG R00230

2. L-Glutamate + NAD+ + H2O <=> 2-Oxoglutarate + Ammonia + NADH + H+, EC 1.4.1.2, 1.4.1.3, 1.4.1.14
   NAD+ + L-Glutamate + H2O <-> Ammonia + NADH + 2-Oxoglutarate + H+  (cytoplasmic)
   Genes: N186_RS02455
   KEGG R00243

3. 2 H2O + L-Cysteine => 3-Sulfino-L-alanine + 4 H+, EC 1.13.11.20
   L-Cysteine + 2 H2O -> 3-Sulfino-L-alanine + 4 H+  (cytoplasmic)
   KEGG R00893

Subsystem: Taurine and hypotaurine metabolism